iIT341_min_medI_gpr (pvilaca/metabolicmodels): Aspartate Metabolism
Organism: Helicobacter pylori 26695
4 reactions and 4 genes.

1. aspartate-semialdehyde dehydrogenase, EC 1.2.1.11
   L-Aspartate 4-semialdehyde + NADP+ + Phosphate <=> 4-Phospho-L-aspartate + H+ + NADPH  (cytosol)
   Genes: HP1189

2. aspartate kinase, EC 2.7.2.4
   L-Aspartate + ATP <=> 4-Phospho-L-aspartate + ADP  (cytosol)
   Genes: HP1229

3. L-aspartase, EC 4.3.1.1
   L-Aspartate => Fumarate + Ammonium  (cytosol)
   Genes: HP0649

4. aspartate transaminase, EC 2.6.1.1
   2-Oxoglutarate + L-Aspartate <=> L-Glutamate + Oxaloacetate  (cytosol)
   Genes: HP0672